One subsystem of Published model iND750, a genome-scale metabolic model of Saccharomyces cerevisiae S288C: 1 reaction and 1 gene.
The model file names no subsystems; reactions are grouped by the subsystem or pathway that their identifiers have in BiGG, VMH, KEGG or MetaCyc, so a group may be only a fragment of its pathway.

1. phosphoribosylaminoimidazole carboxylase, EC 4.1.1.21
   5-amino-1-(5-phospho-D-ribosyl)imidazole + CO2 ⇌ 5-amino-1-(5-phospho-D-ribosyl)imidazole-4-carboxylate + H+  (cytosol)
   Genes: ADE2 [YOR128C]

Subsystem: IMP Biosynthesis